Reactions with no subsystem in Helicobacter pylori HP250BFii
Subsystem of AGORA2 Helicobacter pylori HP250BFii, a genome-scale metabolic model of Helicobacter pylori HP250BFii, version 2.01. It holds 1 reaction.

1. bio1
   0.0030965 10-Formyltetrahydrofolate + 0.0030965 2-Demethylmenaquinone 8 + 0.0030965 5-Methyltetrahydrofolate + 0.0030965 acyl carrier protein + 0.025011 Peptidoglycan polymer (n subunits) + 0.0030965 Adenosylcobalamin + 0.42793 L-alanine + 0.0030965 S-Adenosyl-L-methionine + 0.2467 L-arginine + 0.20083 L-asparagine + 0.20083 L-aspartate + 40.1102 ATP + 0.0030965 calcium(2+) + 0.0030965 Chloride + 0.010648 cardiolipin (tetraoctadecanoyl, n-C18:0) + 0.010648 cardiolipin (14-methyl-hexadecanoyl, anteiso-C17) + 0.010648 cardiolipin (15-methyl-hexadecanoyl, iso-C17) + 0.0030965 CoA + 0.0030965 Co2+ + 0.025011 core oligosaccharide lipid A + 0.084104 CTP + 0.0030965 Cu2+ + 0.076147 L-cysteine + 0.019419 dATP + 0.012626 dCTP + 0.012626 dGTP + DNA replication + 0.02504 dTDP-L-rhamnose + 0.019419 dTTP + 0.0030965 FAD + 0.0030965 Fe2+ + 0.0030965 Fe3+ + 0.21909 L-glutamine + 0.21909 L-glutamate + 0.50987 Glycine + 0.0030965 Reduced glutathione + 0.13541 GTP + 35.5403 H2O + 0.079264 L-histidine + 0.2418 L-isoleucine + 0.0030965 potassium + 0.02504 KDO(2)-lipid IV(A) with laurate + 0.37539 L-leucine + 0.28544 L-lysine + 0.1278 L-methionine + 0.0030965 magnesium + 0.0030965 Mn2+ + 0.0030965 Menaquinone 8 + 0.0030965 NAD+ + 0.0030965 NADP+ + 0.010648 phosphatidylethanolamine (dioctadecanoyl, n-C18:0) + 0.010648 Phosphatidylethanolamine (14-methyl-hexadecanoyl, anteiso-C17) + 0.010648 Phosphatidylethanolamine (15-methyl-hexadecanoyl, iso-C17) + 0.010648 Phosphatidylglycerol (dioctadecanoyl, n-C18:0) + 0.010648 Phosphatidylglycerol (14-methyl-hexadecanoyl, anteiso-C17) + 0.010648 Phosphatidylglycerol (15-methyl-hexadecanoyl, iso-C17) + 0.15452 L-phenylalanine + 0.0030965 Protoheme + 0.18435 L-proline + Protein biosynthesis + 0.0030965 Putrescine + 0.0030965 Pyridoxal 5-phosphate + 0.0030965 Ubiquinone-8 + 0.0030965 Riboflavin + RNA transcription + 0.17946 L-serine + 0.0030965 Siroheme + 0.0030965 sulfate + 0.0030965 Spermidine + 0.0030965 5,6,7,8-Tetrahydrofolate + 0.0030965 Thiamine diphosphate + 0.21107 L-threonine + 0.047202 L-tryptophan + 0.12068 L-tyrosine + 0.025011 Undecaprenyl diphosphate + 0.090832 UTP + 0.35223 L-valine + 0.0030965 Zinc => 0.025011 Peptidoglycan polymer (n-1 subunits) + 40 ADP + 0.0030965 apoprotein + Produced biomass + 0.0030965 Cobinamide + 0.0030965 5,6-Dimethylbenzimidazole + 40 H+ + 39.9969 phosphate + 0.48461 Diphosphate  (cytoplasm)